One subsystem of Path2Models BMID000000142823, a genome-scale metabolic model of Pyrococcus sp. ST04: 7 reactions and 4 genes.
The model assigns no subsystems; reactions are grouped by the KEGG pathway of their KEGG reaction, so a group may be only a fragment of its pathway. Arrows are two-way because the pipeline did not curate directions.

- acetate + L-cysteine zwitterion <=> O-acetyl-L-serine zwitterion + hydrogen sulfide in the intracellular. O3-acetyl-L-serine:hydrogen-sulfide 2-amino-2-carboxyethyltransferase (EC 2.5.1.47, 2.5.1.49, 2.5.1.65, 4.2.99.8), encoded by PY04_RS09105.
- H(+) + thioredoxin disulfide + adenosine 3',5'-bisphosphate + HSO(3)(-) <=> thioredoxin + 3'-phosphoadenosine-5'-phosphosulfate in the intracellular. adenosine 3',5'-bisphosphate,sulfite:oxidized-thioredoxin oxidoreductase (3'-phosphoadenosine-5'-phosphosulfate -forming) (EC 1.8.4.8), encoded by PY04_RS00985.
- H(+) + 3'-phosphoadenosine-5'-phosphosulfate + ADP <=> adenosine 5'-phosphosulfate + ATP in the intracellular. ATP:adenylylsulfate 3'-phosphotransferase (EC 2.7.1.25), encoded by cysC or cysC.
- H(+) + ATP + sulfate <=> diphosphate(3-) + adenosine 5'-phosphosulfate in the intracellular. ATP:sulfate adenylyltransferase (EC 2.7.7.4), encoded by sat.
- H2O + 3'-phosphoadenosine-5'-phosphosulfate <=> adenosine 5'-phosphosulfate + phosphate in the intracellular. 3'-Phospho-5'-adenylyl sulfate 3'-phosphohydrolase (EC 3.1.3.7), encoded by cysC or cysC.
- H(+) + sulfate + ADP <=> adenosine 5'-phosphosulfate + phosphate in the intracellular. ADP:sulfate adenylyltransferase (EC 2.7.7.5), encoded by sat.
- H2O + adenosine 5'-phosphosulfate <=> 2 H(+) + AMP + sulfate in the intracellular. Adenylylsulfate sulfohydrolase (EC 3.6.2.1), encoded by sat.

Subsystem: Sulfur metabolism